One subsystem of 857099.9 (emmamglass/PATHGENN), a genome-scale metabolic model of Streptococcus mutans OMZ175: 11 reactions and 18 genes.
The model file names no subsystems; reactions are grouped by the subsystem or pathway that their identifiers have in BiGG, VMH, KEGG or MetaCyc, so a group may be only a fragment of its pathway.
The model names genes by KEGG entries, such as smu:SMU_1273. These are probably homologs, not this organism's own genes.

- Phenylpyruvate + L-Glutamate ⇌ L-Phenylalanine + 2-Oxoglutarate in the cytosol. Phenylalanine Transaminase (EC 2.6.1.1, 2.6.1.5, 2.6.1.57), encoded by smu:SMU_1273 or mdv:C5Q96_00430 or nid:NPIRD3C_1728.
- Oxopent-4-enoate + H2O ⇌ 4-Hydroxy-2-oxovalerate in the cytosol. 2-oxopent-4-enoate hydratase (EC 4.2.1.80), encoded by ebw:BWG_0239.
- Pyruvate + Acetaldehyde ⇌ 4-Hydroxy-2-oxovalerate in the cytosol. 4-Hydroxy-2-Oxopentanoate Pyruvate-Lyase (Acetaldehyde-Forming) (EC 4.1.3.39), no gene assigned.
- 2-Phenylacetamide + H2O + H+ ⇌ NH3 + PACT in the cytosol. 2-phenylacetamide amidohydrolase (EC 3.5.1.4), encoded by smut:SMUGS5_05405 or lagg:B0E33_10030 or fbt:D770_25305 or vei:Veis_0353.
- PACT + ATP + CoA → Phenylacetyl-CoA + PPi + AMP + 2 H+ in the cytosol. Phenylacetate-Coa Ligase (EC 6.2.1.30), encoded by dov:DSCO28_35770 or dalk:DSCA_28400 or dwd:DSCW_47150 or dba:Dbac_1405.
- H2O + Phenylacetyl-CoA → 2-phenylacetate + CoA + H+ in the cytosol. R09840 (EC 3.1.2.-), encoded by aarg:Aargi30884_27200.
- NADPH + O2 + H+ + Phenylacetyl-CoA → 2-(1,2-Epoxy-1,2-dihydrophenyl)acetyl-CoA + H2O + NADP in the cytosol. Phenylacetyl-Coa:Oxygen Oxidoreductase (1,2-Epoxidizing) (EC 1.14.13.149), encoded by anx:ACH33_08155.
- Acetaldehyde + NAD + CoA ⇌ NADH + Acetyl-CoA + H+ in the cytosol. Acetaldehyde Dehydrogenase (Acetylating) (EC 1.2.1.10), encoded by smc:SmuNN2025_0126.
- Caffeoyl-CoA + S-Adenosyl-L-methionine ⇌ Feruloyl-CoA + S-Adenosyl-homocysteine + H+ in the cytosol. Caffeoyl-CoA O-methyltransferase (EC 2.1.1.104), encoded by fnu:FN0314.
- (3S)-3-Hydroxyadipyl-CoA ⇌ 5-Carboxy-2-pentenoyl-CoA + H2O in the cytosol. 2,3-Dehydroadipyl-Coa Hydratase (EC 4.2.1.17), encoded by dex:HWD60_13890.
- Hippurate + H2O ⇌ Glycine + Benzoate in the cytosol. N-Benzoylglycine amidohydrolase (EC 3.5.1.32), encoded by atu:Atu2732.

Genes: smu:SMU_1273, mdv:C5Q96_00430, nid:NPIRD3C_1728, dov:DSCO28_35770, dalk:DSCA_28400, dwd:DSCW_47150, dba:Dbac_1405, ebw:BWG_0239, aarg:Aargi30884_27200, anx:ACH33_08155, smut:SMUGS5_05405, lagg:B0E33_10030, fbt:D770_25305, vei:Veis_0353, smc:SmuNN2025_0126, fnu:FN0314, dex:HWD60_13890, atu:Atu2732

Subsystem: Phenylalanine metabolism